Organism: Bos taurus
Category: Metabolite Pathway / Metabolic
Propagated by homology from SMP0034492

Description:
A triglyceride (TG, triacylglycerol, TAG, or triacylglyceride) is an ester derived from glycerol and three fatty acids. Triglycerides are the main constituents of body fat in humans and other animals, as well as vegetable fat. They are also present in the blood to enable the bidirectional transference of adipose fat and blood glucose from the liver, and are a major component of human skin oils. (Wikipedia) De novo biosynthesis of triglycerides is also known as the phosphatidic acid pathway, and it is mainly associated with the liver and adipose tissue. All membrane-localized enzymes are coloured dark green in the image. First, dihydroxyacetone phosphate (or glycerone phosphate) from glycolysis is used by the cytosolic enzyme glycerol-3-phosphate dehydrogenase [NAD(+)] to synthesize sn-glycerol 3-phosphate. Second, the mitochondrial outer membrane enzyme glycerol-3-phosphate acyltransferase esterifies an acyl-group to the sn-1 position of sn-glycerol 3-phosphate to form 1-acyl-sn-glycerol 3-phosphate (lysophosphatidic acid or LPA). The next three steps are localized to the endoplasmic reticulum membrane. The enzyme 1-acyl-sn-glycerol-3-phosphate acyltransferase converts LPA into phosphatidic acid (1,2-diacyl-sn-glycerol 3-phosphate) by esterifying an acyl-group to the sn-2 position of the glycerol backbone. Next, magnesium-dependent phosphatidate phosphatase catalyzes the conversion of phosphatidic acid into diacylglycerol. Last, the enzyme diacylglycerol O-acyltransferase synthesizes triacylglycerol from diacylglycerol and a fatty acyl-CoA.

Proteins:
Glycerol-3-phosphate dehydrogenase [NAD(+)], cytoplasmic (GPD1, Q5EA88)

Metabolites:
Coenzyme A; DG(20:1(11Z)/22:1(13Z)/0:0); Dihydroxyacetone phosphate; Eicosadienoyl-CoA; Erucoyl-CoA; Glycerol 3-phosphate; Gondoyl-CoA; Hydrogen Ion; LysoPA(20:1(11Z)/0:0); NAD; NADH; PA(20:1(11Z)/22:1(13Z)); Phosphate; TG(20:1(11Z)/22:1(13Z)/20:2(11Z,14Z)); Water

Reactions among these elements:
1. Dihydroxyacetone phosphate + NADH => Glycerol 3-phosphate + NAD; catalysed by Glycerol-3-phosphate dehydrogenase [NAD(+)], cytoplasmic (GPD1)
2. Gondoyl-CoA + Glycerol 3-phosphate => Coenzyme A + LysoPA(20:1(11Z)/0:0); catalysed by Glycerol-3-phosphate acyltransferase (GNPAT)
3. LysoPA(20:1(11Z)/0:0) + Erucoyl-CoA => Coenzyme A + PA(20:1(11Z)/22:1(13Z)); catalysed by 1-Acyl-sn-glycerol-3-phosphate acyltransferase (AGPAT1)
4. PA(20:1(11Z)/22:1(13Z)) + Water => DG(20:1(11Z)/22:1(13Z)/0:0) + Phosphate; catalysed by Phosphatidate phosphatase
5. DG(20:1(11Z)/22:1(13Z)/0:0) + Eicosadienoyl-CoA => TG(20:1(11Z)/22:1(13Z)/20:2(11Z,14Z)) + Coenzyme A; catalysed by Diacylglycerol O-acyltransferase

References:
PMID 16305752, PMID 16276094, PMID 11860120, PMID 19393038, PMID 11827942, PMID 12077321

Pathway: De Novo Triacylglycerol Biosynthesis TG(20:1(11Z)/22:1(13Z)/20:2(11Z,14Z)) (SMP0160142)